blankName (saracardoso/Metabolic_Models): Valine, leucine, and isoleucine metabolism
Organism: Homo sapiens
52 reactions and 48 genes.

1. MAR03747, EC 2.6.1.42
   AKG + valine => 3-methyl-2-oxobutyrate + glutamate  (cytosol)
   Genes: BCAT1

2. Formation of 2-Hydroxy-Isovalerate, EC 1.1.1.27
   3-methyl-2-oxobutyrate + H+ + NADH <=> NAD+ + 2-Hydroxy-Isovalerate  (cytosol)
   Genes: (LDHB and LDHA) or LDHB or LDHA or UEVLD or LDHC or LDHAL6A or LDHAL6B
   Evidence: PMID 1429566

3. MAR03777, EC 2.6.1.42
   AKG + isoleucine => 2-oxo-3-methylvalerate + glutamate  (cytosol)
   Genes: BCAT1

4. Formation of 2-Hydroxy-3-Methyl-Valerate, EC 1.1.1.27
   2-oxo-3-methylvalerate + H+ + NADH => NAD+ + 2-Hydroxy-3-Methyl-Valerate  (cytosol)
   Genes: (LDHB and LDHA) or LDHB or LDHA or UEVLD or LDHC or LDHAL6A or LDHAL6B
   Evidence: PMID 1429566 Closed in the default model.

5. MAR04797, EC 1.2.1.3
   2-methyl-3-oxopropanoate + H2O + NAD+ => 2 H+ + methylmalonate + NADH  (cytosol)
   Genes: ALDH3A2 or ALDH2 or ALDH1B1 or ALDH9A1 or ALDH7A1
   Evidence: PMID 10947204, 10989432, 1527093, 16683190, 8120000, 8155713, 8634152, 9787093

6. MAR06923, EC 2.6.1.42, 2.6.1.6
   AKG + leucine => 4-methyl-2-oxopentanoate + glutamate  (cytosol)
   Genes: BCAT1

7. MAR06924, EC 1.13.11.-
   4-methyl-2-oxopentanoate + O2 => beta-hydroxy-beta-methylbutyrate + CO2  (cytosol)
   Genes: ALOXE3 or ALOX12B or IDO2
   Evidence: PMID 11027593, 11027593, 11027593, 11027593

8. MAR03769, EC 1.3.8.4
   3-methylcrotonyl-CoA + ubiquinol <=> isovaleryl-CoA + ubiquinone  (mitochondria)
   Genes: IVD
   Evidence: PMID 3597357, 9214289

9. MAR03773, EC 6.4.1.4
   3-methylcrotonyl-CoA + ATP + HCO3- => 3-methylglutaconyl-CoA + ADP + H+ + Pi  (mitochondria)
   Genes: MCCC1 and MCCC2
   Evidence: PMID 11401427

10. MAR03775, EC 4.2.1.18
   3-methylglutaconyl-CoA + H2O <=> HMG-CoA  (mitochondria)
   Genes: AUH
   Evidence: PMID 3071703

11. Formation of 3-Methyl-Glutaconate
   3-methylglutaconyl-CoA + H2O => CoA + H+ + 3-Methyl-Glutaconate  (mitochondria)
   Evidence: PMID 7603789 Closed in the default model.

12. MAR03790, EC 1.2.3.1
   2-methyl-3-oxopropanoate + H2O + O2 => H+ + H2O2 + methylmalonate  (cytosol)
   Genes: AOX1
   Evidence: PMID 11569919, 16143537 Closed in the default model.

13. Glycine N-Acyltransferase, Phenylacetate, EC 2.3.1.13
   glycine + phenylacetyl-CoA => CoA + H+ + Phenylacetylglycine_phacgly  (cytosol) Closed in the default model.

14. Formation of 3-Hydroxy-3-Methyl-Glutarate
   H2O + HMG-CoA => CoA + H+ + 3-Hydroxy-3-Methyl-Glutarate  (cytosol)
   Evidence: PMID 11755680, 20470824

15. Formation of 3-Methyl-Glutarate
   H+ + NADPH + 3-Methyl-Glutaconate => NADP+ + 3-Methyl-Glutarate  (cytosol)
   Evidence: PMID 20882351, 21050883 Closed in the default model.

16. Formation of 3-Hydroxy-Isovalerate
   H2O + 3-Hydroxyisovaleryl Coenzyme A => CoA + H+ + 3-Hydroxyisovaleric Acid  (mitochondria)
   Evidence: PMID 4684367, 7116632 Closed in the default model.

17. MAR03206, EC 2.3.1.16
   2-methylacetoacetyl-CoA + CoA => acetyl-CoA + propanoyl-CoA  (mitochondria)
   Genes: HADHA and HADHB and ACAA2
   Evidence: PMID 10064897, 1121274, 15043762, 2575092, 6378901, 7958339

18. Acetylation of Isoleucine
   acetyl-CoA + isoleucine => CoA + H+ + Acetyl Isoleucine (Chemspider Id: 9964364)  (mitochondria)
   Evidence: PMID 24816252 Closed in the default model.

19. Acetylation of Leucine
   acetyl-CoA + leucine => CoA + H+ + N-Acetylleucine  (mitochondria)
   Evidence: PMID 24816252 Closed in the default model.

20. MAR03208, EC 6.4.1.3
   ATP + HCO3- + propanoyl-CoA => ADP + H+ + methylmalonyl-CoA + Pi  (mitochondria)
   Genes: PCCB and PCCA
   Evidence: PMID 2740237, 6765947

21. MAR03213, EC 5.1.99.1
   methylmalonyl-CoA => (R)-methylmalonyl-CoA  (mitochondria)
   Genes: MCEE
   Evidence: PMID 11481338, 2862845, 3071715, 13934211, 11481338

22. MAR03215, EC 5.4.99.2
   (R)-methylmalonyl-CoA => succinyl-CoA  (mitochondria)
   Genes: MMUT
   Evidence: PMID 2453061, 6124211, 9285782

23. MAR08787, EC 4.1.1.9
   H+ + methylmalonyl-CoA => CO2 + propanoyl-CoA  (mitochondria)
   Genes: MLYCD Closed in the default model.

24. MAR03211, EC 1.3.8.7
   propanoyl-CoA + ubiquinone => acrylyl-CoA + ubiquinol  (mitochondria)
   Genes: ACADM
   Evidence: PMID 10502673, 3597357, 4062874

25. MAR03796, EC 6.2.1.1, 6.2.1.17
   AMP + H+ + propanoyl-CoA => CoA + propinol adenylate  (mitochondria)
   Genes: ACSS3 or ACSS2 or ACSS1
   Evidence: PMID 10843999, 1924964, 2009071, 2884217, 7341659 Closed in the default model.

26. (S)-Methylmalonyl Coenzyme A Hydrolase, EC 3.1.2.17
   H2O + methylmalonyl-CoA => CoA + H+ + methylmalonate  (mitochondria)
   Evidence: PMID 3071714, 6885824 Closed in the default model.

27. MAR03763, EC 3.1.2.17, 1.2.1.18
   CoA + H+ + methylmalonate => (R)-methylmalonyl-CoA + H2O  (mitochondria)
   Genes: ALDH6A1
   Evidence: PMID 3071714, 6885824 Closed in the default model.

28. MAR03744, EC 2.6.1.42
   AKG + valine => 3-methyl-2-oxobutyrate + glutamate  (mitochondria)
   Genes: BCAT2
   Evidence: PMID 12234469, 12504794, 8938168, 9681479, 974100 Closed in the default model.

29. MAR03748, EC 1.2.1.25
   3-methyl-2-oxobutyrate + CoA + NAD+ => CO2 + isobutyryl-CoA + NADH  (mitochondria)
   Genes: BCKDHB and TMEM91 and BCKDHA Closed in the default model.

30. MAR03751, EC 1.3.8.1, 1.3.99.12
   isobutyryl-CoA + ubiquinone => methacrylyl-CoA + ubiquinol  (mitochondria)
   Genes: ACADS or ACADSB
   Evidence: PMID 12855692, 6401712, 6874697, 3597357

31. MAR03753, EC 4.2.1.17
   H2O + methacrylyl-CoA => 3-hydroxyisobutyryl-CoA  (mitochondria)
   Genes: HADHA and EHHADH and ECHS1
   Evidence: PMID 10671535, 12467702

32. MAR03755, EC 3.1.2.4
   3-hydroxyisobutyryl-CoA + H2O => 3-hydroxyisobutyrate + CoA + H+  (mitochondria)
   Genes: HIBCH
   Evidence: PMID 11580916, 8188708

33. MAR03757, EC 1.1.1.31, 1.1.1.35
   3-hydroxyisobutyrate + NAD+ => 2-methyl-3-oxopropanoate + H+ + NADH  (mitochondria)
   Genes: HSD17B10 or HIBADH or HADH
   Evidence: PMID 10329704, 10989433, 16466957, 16794601, 6773478, 8313870, 8687463

34. MAR03761, EC 1.2.1.18
   2-methyl-3-oxopropanoate + CoA + NAD+ => (R)-methylmalonyl-CoA + H+ + NADH  (mitochondria)
   Genes: ALDH6A1
   Evidence: PMID 10989432, 2768248

35. MAR03795, EC 1.2.1.27
   2-methyl-3-oxopropanoate + CoA + NAD+ => CO2 + NADH + propanoyl-CoA  (mitochondria)
   Genes: ALDH6A1
   Evidence: PMID 10989432, 1527093, 2768248, 8120000 Closed in the default model.

36. MAR08088, EC 2.6.1.22
   2-methyl-3-oxopropanoate + glutamate <=> AKG + L-3-amino-isobutanoate  (mitochondria)
   Genes: ABAT

37. MAR03778, EC 2.6.1.42
   AKG + isoleucine => 2-oxo-3-methylvalerate + glutamate  (mitochondria)
   Genes: BCAT2
   Evidence: PMID 12234469, 12504794, 8938168, 9681479, 974100 Closed in the default model.

38. MAR06419, EC 1.2.4.4
   2-oxo-3-methylvalerate + H+ + lipoamide => CO2 + S-(2-methylbutanoyl)-dihydrolipoamide  (mitochondria)
   Genes: BCKDHB and TMEM91 and BCKDHA
   Evidence: PMID 11839747, 12387880, 15576032 Closed in the default model.

39. MAR06420, EC 2.3.1.168
   CoA + S-(2-methylbutanoyl)-dihydrolipoamide => 2-methylbutyryl-CoA + dihydrolipoamide  (mitochondria)
   Genes: DBT
   Evidence: PMID 1943690 Closed in the default model.

40. MAR03783, EC 1.3.8.1, 1.3.99.12
   2-methylbutyryl-CoA + ubiquinone <=> tiglyl-CoA + ubiquinol  (mitochondria)
   Genes: ACADS or ACADSB
   Evidence: PMID 6401712

41. MAR03785, EC 4.2.1.17
   H2O + tiglyl-CoA => (S)-3-hydroxy-2-methylbutyryl-CoA  (mitochondria)
   Genes: HADHA and EHHADH and ECHS1
   Evidence: PMID 10671535, 12467702

42. MAR03823, EC 1.1.1.178, 1.1.1.35
   (S)-3-hydroxy-2-methylbutyryl-CoA + NAD+ <=> 2-methylacetoacetyl-CoA + H+ + NADH  (mitochondria)
   Genes: HSD17B10 or HADH
   Evidence: PMID 10329704, 7639524, 8687463

43. Formation of 2-Methyl-3-Hydroxy-Butyrate
   (S)-3-hydroxy-2-methylbutyryl-CoA + H2O => CoA + H+ + 2-Methyl-3-Hydroxy-Butyrate  (mitochondria)
   Evidence: PMID 10755375, 1861461, 8487503 Closed in the default model.

44. MAR03780, EC 1.2.1.25
   2-oxo-3-methylvalerate + CoA + NAD+ => 2-methylbutyryl-CoA + CO2 + NADH  (mitochondria)
   Genes: BCKDHB and TMEM91 and BCKDHA Closed in the default model.

45. MAR03792, EC 2.6.1.22, 2.6.1.40
   2-methyl-3-oxopropanoate + glutamate <=> AKG + D-3-amino-isobutanoate  (mitochondria)
   Genes: AGXT2 or ABAT
   Evidence: PMID 5773299

46. MAR03765, EC 2.6.1.42, 2.6.1.6
   AKG + leucine => 4-methyl-2-oxopentanoate + glutamate  (mitochondria)
   Genes: BCAT2
   Evidence: PMID 12234469, 12504794, 8938168, 9681479, 974100

47. MAR06421, EC 1.2.4.4
   4-methyl-2-oxopentanoate + H+ + lipoamide => CO2 + S-(3-methylbutanoyl)-dihydrolipoamide  (mitochondria)
   Genes: BCKDHB and TMEM91 and BCKDHA
   Evidence: PMID 11839747, 12387880, 15576032 Closed in the default model.

48. MAR06422, EC 2.3.1.168
   CoA + S-(3-methylbutanoyl)-dihydrolipoamide => dihydrolipoamide + isovaleryl-CoA  (mitochondria)
   Genes: DBT
   Evidence: PMID 1943690 Closed in the default model.

49. MAR03767, EC 1.2.1.25
   4-methyl-2-oxopentanoate + CoA + NAD+ => CO2 + isovaleryl-CoA + NADH  (mitochondria)
   Genes: BCKDHB and TMEM91 and BCKDHA

50. MAR03759, EC 1.2.1.3, 1.2.3.1
   2-methyl-3-oxopropanoate + H2O + NAD+ => 2 H+ + methylmalonate + NADH  (mitochondria)
   Genes: ALDH3A2 or ALDH2 or ALDH1B1 or AOX1 or ALDH9A1 or ALDH7A1
   Evidence: PMID 10947204, 10989432, 1527093, 16683190, 8120000, 8155713, 8634152, 9787093 Closed in the default model.

51. MAR06416, EC 1.2.4.4
   3-methyl-2-oxobutyrate + H+ + lipoamide => CO2 + S-(2-methylpropanoyl)-dihydrolipoamide  (mitochondria)
   Genes: BCKDHB and TMEM91 and BCKDHA
   Evidence: PMID 11839747, 12387880, 15576032 Closed in the default model.

52. MAR06417, EC 2.3.1.168
   CoA + S-(2-methylpropanoyl)-dihydrolipoamide => dihydrolipoamide + isobutyryl-CoA  (mitochondria)
   Genes: DBT
   Evidence: PMID 9665099, 2699399, 9665099, 2699399 Closed in the default model.